Cardiolipin Biosynthesis CL(i-12:0/i-22:0/i-17:0/i-17:0) (SMP0054502, PW055410)

Organism: Homo sapiens
Category: Disease

Description:
Cardiolipin (CL) is an important component of the inner mitochondrial membrane where it constitutes about 20% of the total lipid composition. It is essential for the optimal function of numerous enzymes that are involved in mitochondrial energy metabolism. (Wikipedia) Cardiolipin biosynthesis occurs mainly in the mitochondria, but there also exists an alternative synthesis route for CDP-diacylglycerol that takes place in the endoplasmic reticulum. This second route may supplement this pathway. All membrane-localized enzymes are coloured dark green in the image. First, dihydroxyacetone phosphate (or glycerone phosphate) from glycolysis is used by the cytosolic enzyme glycerol-3-phosphate dehydrogenase [NAD(+)] to synthesize sn-glycerol 3-phosphate. Second, the mitochondrial outer membrane enzyme glycerol-3-phosphate acyltransferase esterifies an acyl-group to the sn-1 position of sn-glycerol 3-phosphate to form 1-acyl-sn-glycerol 3-phosphate (lysophosphatidic acid or LPA). Third, the enzyme 1-acyl-sn-glycerol-3-phosphate acyltransferase converts LPA into phosphatidic acid (PA or 1,2-diacyl-sn-glycerol 3-phosphate) by esterifying an acyl-group to the sn-2 position of the glycerol backbone. PA is then transferred to the inner mitochondrial membrane to continue cardiolipin synthesis. Fourth, magnesium-dependent phosphatidate cytidylyltransferase catalyzes the conversion of PA into CDP-diacylglycerol. Fifth, CDP-diacylglycerol--glycerol-3-phosphate 3-phosphatidyltransferase synthesizes phosphatidylglycerophosphate (PGP). Sixth, phosphatidylglycerophosphatase and protein-tyrosine phosphatase dephosphorylates PGP to form phosphatidylglycerol (PG). Last, cardiolipin synthase catalyzes the synthesis of cardiolipin by transferring a phosphatidyl group from a second CDP-diacylglycerol to PG. It requires a divalent metal cation cofactor. Newly synthesized cardiolipins undergo remodeling, a process carried out by the enzyme tafazzin. A mutated tafazzin gene disrupts this post-synthetic remodeling and causes Barth syndrome (BTHS), an X-linked human disease (PMID: 16973164). BTHS patients seem to lack acyl specificity and consequently, many potential cardiolipin species can exist (PMID: 16226238).

Steps:
1. NADH + Dihydroxyacetone phosphate + Hydrogen Ion => NAD + Glycerol 3-phosphate; catalysed by Glycerol-3-phosphate dehydrogenase [NAD(+)], cytoplasmic (GPD1)
2. Isododecanoyl-CoA + Glycerol 3-phosphate => Coenzyme A + LPA(i-12:0/0:0); catalysed by Glycerol-3-phosphate acyltransferase 1, mitochondrial (GPAM)
3. LPA(i-12:0/0:0) + Isodocosanoyl-CoA => Coenzyme A + PA(i-12:0/i-22:0); catalysed by 1-acyl-sn-glycerol-3-phosphate acyltransferase epsilon (AGPAT5)
4. PA(i-12:0/i-22:0) + Cytidine triphosphate => CDP-DG(i-12:0/i-22:0) + Pyrophosphate; catalysed by Phosphatidate cytidylyltransferase 2 (CDS2); EC 2.7.7.41
5. CDP-DG(i-12:0/i-22:0) + Glycerol 3-phosphate => Cytidine monophosphate + PGP(i-12:0/i-22:0); catalysed by CDP-diacylglycerol--glycerol-3-phosphate 3-phosphatidyltransferase, mitochondrial (PGS1); EC 2.7.8.5
6. Water + PGP(i-12:0/i-22:0) => PG(i-12:0/i-22:0) + Phosphate; catalysed by Phosphatidylglycerophosphatase and protein-tyrosine phosphatase 1 (PTPMT1)
7. PG(i-12:0/i-22:0) + CDP-DG(i-17:0/i-17:0) => Cytidine monophosphate + CL(i-12:0/i-22:0/i-17:0/i-17:0); catalysed by Cardiolipin synthase (CRLS1)

Linked pathways:
Glycolysis via Dihydroxyacetone phosphate

Proteins:
Phosphatidate cytidylyltransferase 2 (CDS2, O95674); Cardiolipin synthase (CRLS1, Q9UJA2); CDP-diacylglycerol--glycerol-3-phosphate 3-phosphatidyltransferase, mitochondrial (PGS1, Q32NB8); Glycerol-3-phosphate acyltransferase 1, mitochondrial (GPAM, Q9HCL2); Glycerol-3-phosphate dehydrogenase [NAD(+)], cytoplasmic (GPD1, P21695); Phosphatidylglycerophosphatase and protein-tyrosine phosphatase 1 (PTPMT1, Q8WUK0); 1-acyl-sn-glycerol-3-phosphate acyltransferase epsilon (AGPAT5, Q9NUQ2)

Metabolites:
CDP-DG(i-12:0/i-22:0); CDP-DG(i-17:0/i-17:0); CL(i-12:0/i-22:0/i-17:0/i-17:0); Coenzyme A; Cytidine monophosphate; Cytidine triphosphate; Dihydroxyacetone phosphate; Glycerol 3-phosphate; Hydrogen Ion; Isodocosanoyl-CoA; Isododecanoyl-CoA; LPA(i-12:0/0:0); NAD; NADH; PA(i-12:0/i-22:0); PG(i-12:0/i-22:0); PGP(i-12:0/i-22:0); Phosphate; Pyrophosphate; Water

References:
PMID 16678169, PMID 21173190, PMID 22409430, PMID 18238778, PMID 16460752, PMID 24549054, PMID 7772607, PMID 14702039, PMID 17974005